# Metabolic pathways - Siniperca chuatsi (mandarin fish) (part 6 of 13)
KEGG pathway schu01100
Organism: Siniperca chuatsi (mandarin fish) (Eukaryotes > Animals > Fishes > other Teleostei)
Genes are placed on KEGG's reference pathway by orthology. The organism may not use every step.

Photorespiration (module M00532, partly present)
Step 7: L-Serine + Glyoxylate <=> Hydroxypyruvate + Glycine (R00588, EC 2.6.1.45). Catalysed by alanine-glyoxylate transaminase / serine-glyoxylate transaminase / serine-pyruvate transaminase: agxta, agxtb.
Step 8: Hydroxypyruvate <=> D-Glycerate. D-Glycerate + NAD+ <=> Hydroxypyruvate + NADH + H+ (R01388, EC 1.1.1.81). Catalysed by glyoxylate/hydroxypyruvate reductase: grhprb (122874093), grhpra (122880339). Alternatively: D-Glycerate + NADP+ <=> Hydroxypyruvate + NADPH + H+ (R01392, EC 1.1.1.79, 1.1.1.81). Catalysed by glyoxylate/hydroxypyruvate reductase: grhprb, grhpra.
Step 9: D-Glycerate <=> 3-Phospho-D-glycerate. Reaction R01514. No gene is listed for this step.
Step 10: From the product of step 7: Glycine <=> Ammonia. Reaction R01221 (gldc, dldh, amt, 122875522, gcshb), as in step 4 of module M00621.

Tetrahydrofolate biosynthesis, GTP => THF (module M00126, partly present)
Step 1: GTP <=> Formamidopyrimidine nucleoside triphosphate. Reaction R00428 (gch2, 122878129, 122878130, 122878131, 122884942, gch1), as in step 1 of module M00842.
Step 2: Formamidopyrimidine nucleoside triphosphate <=> 2,5-Diaminopyrimidine nucleoside triphosphate. Reaction R05046 (gch2, 122878129, 122878130, 122878131, 122884942, gch1), as in step 2 of module M00842.
Step 3: 2,5-Diaminopyrimidine nucleoside triphosphate <=> 2,5-Diamino-6-(5'-triphosphoryl-3',4'-trihydroxy-2'-oxopentyl)-amino-4-oxopyrimidine. Reaction R05048 (gch2, 122878129, 122878130, 122878131, 122884942, gch1), as in step 3 of module M00842.
Step 4: 2,5-Diamino-6-(5'-triphosphoryl-3',4'-trihydroxy-2'-oxopentyl)-amino-4-oxopyrimidine <=> 7,8-Dihydroneopterin 3'-triphosphate. Reaction R04639 (gch2, 122878129, 122878130, 122878131, 122884942, gch1), as in step 4 of module M00842.
Step 5: 7,8-Dihydroneopterin 3'-triphosphate <=> Dihydroneopterin phosphate. Reaction R04638. No gene is listed for this step.
Step 6: Dihydroneopterin phosphate <=> 7,8-Dihydroneopterin. Reaction R04621. No gene is listed for this step.
- Alternative to steps 5-6: 7,8-Dihydroneopterin 3'-triphosphate <=> 7,8-Dihydroneopterin. 7,8-Dihydroneopterin 3'-triphosphate + 3 H2O <=> 7,8-Dihydroneopterin + 3 Orthophosphate (R04620, EC 3.1.3.1). Catalysed by alkaline phosphatase: alpl (122862405), alpi.1 (122877560), alpi.2 (122877562), alp3 (122879262).
Step 7: 7,8-Dihydroneopterin <=> 6-(Hydroxymethyl)-7,8-dihydropterin. Reaction R03504. No gene is listed for this step.
Step 8: 6-(Hydroxymethyl)-7,8-dihydropterin <=> 6-Hydroxymethyl-7,8-dihydropterin diphosphate. Reaction R03503. No gene is listed for this step.
Step 9: From the product of step 7: 6-(Hydroxymethyl)-7,8-dihydropterin <=> Dihydropteroate. Reaction R03066. No gene is listed for this step.
Step 10: From the product of step 8: 6-Hydroxymethyl-7,8-dihydropterin diphosphate <=> Dihydropteroate. Reaction R03067. No gene is listed for this step.
Step 11: Dihydropteroate <=> Dihydrofolate. ATP + Dihydropteroate + L-Glutamate <=> ADP + Orthophosphate + Dihydrofolate (R02237, EC 6.3.2.17). Catalysed by folylpolyglutamate synthase: fpgs (122865388).
Step 12: Dihydrofolate <=> Tetrahydrofolate. Tetrahydrofolate + NAD+ <=> Dihydrofolate + NADH + H+ (R00936, EC 1.5.1.3). Catalysed by dihydrofolate reductase: zgc:153031 (122874299), dhfr (122875928). Alternatively: Tetrahydrofolate + NADP+ <=> Dihydrofolate + NADPH + H+ (R00939, EC 1.5.1.3). Catalysed by dihydrofolate reductase: zgc:153031, dhfr.

Deoxyribonucleotide biosynthesis, ADP/GDP/CDP/UDP => dATP/dGTP/dCTP/dUTP (module M00053, partly present)
Step 1: ADP <=> dADP. dADP + Thioredoxin disulfide + H2O <=> Thioredoxin + ADP (R02017, EC 1.17.4.1). Catalysed by ribonucleoside-diphosphate reductase subunit M2: 122862664, 122862665, rrm2b.
Step 2: dADP <=> dATP. ATP + dADP <=> ADP + dATP (R01137, EC 2.7.4.6). Catalysed by adenylate/nucleoside-diphosphate kinase: ak9.
Step 3: New starting compound: GDP <=> dGDP. dGDP + Thioredoxin disulfide + H2O <=> GDP + Thioredoxin (R02019, EC 1.17.4.1). Catalysed by ribonucleoside-diphosphate reductase subunit M2: 122862664, 122862665, rrm2b.
Step 4: dGDP <=> dGTP. ATP + dGDP <=> ADP + dGTP (R01857, EC 2.7.4.6). Catalysed by adenylate/nucleoside-diphosphate kinase: ak9.
Step 5: New starting compound: CDP <=> dCDP. dCDP + Thioredoxin disulfide + H2O <=> Thioredoxin + CDP (R02024, EC 1.17.4.1). Catalysed by ribonucleoside-diphosphate reductase subunit M2: 122862664, 122862665, rrm2b.
Step 6: dCDP <=> dCTP. ATP + dCDP <=> ADP + dCTP (R02326, EC 2.7.4.6). Catalysed by adenylate/nucleoside-diphosphate kinase: ak9.
Step 7: New starting compound: UDP <=> dUDP. Reaction R02018 (122862664, 122862665, rrm2b), as in step 1 of module M00938.
Step 8: dUDP <=> dUTP. Reaction R02331 (ak9), as in step 2 of module M00938.

GPI-anchor biosynthesis, core oligosaccharide (module M00065, partly present)
Step 1: 1-Phosphatidyl-D-myo-inositol <=> (GlcNAc)1 (Ino-P)1. UDP-N-acetyl-D-glucosamine + 1-Phosphatidyl-D-myo-inositol <=> UDP + G00143 (R05916, EC 2.4.1.198). Catalysed by phosphatidylinositol N-acetylglucosaminyltransferase subunit A: piga (122885726); phosphatidylinositol N-acetylglucosaminyltransferase subunit H: pigh (122862911); phosphatidylinositol N-acetylglucosaminyltransferase subunit C: pigc (122877146); phosphatidylinositol N-acetylglucosaminyltransferase subunit Q: pigq (122869068); phosphatidylinositol N-acetylglucosaminyltransferase subunit P: pigp (122867822); dolichol phosphate-mannose biosynthesis regulatory protein: dpm2 (122865418); phosphatidylinositol N-acetylglucosaminyltransferase subunit Y: pyurf (122875231).
Step 2: (GlcNAc)1 (Ino-P)1 <=> (GlcN)1 (Ino-P)1. G00143 + H2O <=> G00144 + Acetate (R05917, EC 3.5.1.89). Catalysed by N-acetylglucosaminylphosphatidylinositol deacetylase: pigl (122888112).
Step 3: (GlcN)1 (Ino-P)1 <=> (GlcN)1 (Ino(acyl)-P)1. Reaction R05918. No gene is listed for this step.
Step 4: (GlcN)1 (Ino(acyl)-P)1 <=> (GlcN)1 (Ino(acyl)-P)1 (Man)1. Dolichyl phosphate D-mannose + G00145 <=> Dolichyl phosphate + G00146 (R05919, EC 2.4.1.-). Catalysed by GPI mannosyltransferase 1 subunit M: pigm (122867038); GPI mannosyltransferase 1 subunit X: pigx (122877175).
Step 5: (GlcN)1 (Ino(acyl)-P)1 (Man)1 <=> (GlcN)1 (Ino(acyl)-P)1 (Man)2. G00146 + Dolichyl phosphate D-mannose <=> G13128 + Dolichyl phosphate (R12350, EC 2.4.1.-). Catalysed by GPI mannosyltransferase 2: pigv (122881890).
Step 6: (GlcN)1 (Ino(acyl)-P)1 (Man)2 <=> (GlcN)1 (Ino(acyl)-P)1 (Man)2 (EtN)1 (P)1. G13128 + Phosphatidylethanolamine <=> G00148 + 1,2-Diacyl-sn-glycerol (R12351, EC 2.7.-.-). Catalysed by GPI ethanolamine phosphate transferase 1: pign (122866564).
Step 7: (GlcN)1 (Ino(acyl)-P)1 (Man)2 (EtN)1 (P)1 <=> (GlcN)1 (Ino(acyl)-P)1 (Man)3 (EtN)1 (P)1. Dolichyl phosphate D-mannose + G00148 <=> Dolichyl phosphate + G00149 (R05922, EC 2.4.1.-). Catalysed by GPI mannosyltransferase 3: pigb (122875576).
Step 8: (GlcN)1 (Ino(acyl)-P)1 (Man)3 (EtN)1 (P)1 <=> (GlcN)1 (Ino(acyl)-P)1 (Man)3 (EtN)2 (P)2. Phosphatidylethanolamine + G00149 <=> 1,2-Diacyl-sn-glycerol + G13044 (R08107, EC 2.7.-.-). Catalysed by GPI ethanolamine phosphate transferase 2/3 subunit F: pigf (122867635); GPI ethanolamine phosphate transferase 3 subunit O: pigo (122865657).
Step 9: (GlcN)1 (Ino(acyl)-P)1 (Man)3 (EtN)2 (P)2 <=> (GlcN)1 (Ino(acyl)-P)1 (Man)3 (EtN)3 (P)3. Phosphatidylethanolamine + G13044 <=> 1,2-Diacyl-sn-glycerol + G13152 (R12702, EC 2.7.-.-). Catalysed by GPI ethanolamine phosphate transferase 2/3 subunit F: pigf; ethanolamine phosphate transferase 2 subunit G: pigg (122879838).

De novo pyrimidine biosynthesis, glutamine (+ PRPP) => UMP (module M00051, partly present)
Step 1: L-Glutamine <=> Carbamoyl phosphate. 2 ATP + L-Glutamine + HCO3- + H2O <=> 2 ADP + Orthophosphate + L-Glutamate + Carbamoyl phosphate (R00575, EC 6.3.5.5). Catalysed by carbamoyl-phosphate synthase / aspartate carbamoyltransferase / dihydroorotase: cad (122863008).
Step 2: Carbamoyl phosphate <=> N-Carbamoyl-L-aspartate. Carbamoyl phosphate + L-Aspartate <=> Orthophosphate + N-Carbamoyl-L-aspartate (R01397, EC 2.1.3.2). Catalysed by carbamoyl-phosphate synthase / aspartate carbamoyltransferase / dihydroorotase: cad.
Step 3: N-Carbamoyl-L-aspartate <=> (S)-Dihydroorotate. (S)-Dihydroorotate + H2O <=> N-Carbamoyl-L-aspartate (R01993, EC 3.5.2.3). Catalysed by carbamoyl-phosphate synthase / aspartate carbamoyltransferase / dihydroorotase: cad.
Step 4: (S)-Dihydroorotate <=> Orotate. (S)-Dihydroorotate + Quinone <=> Orotate + Hydroquinone (R01868, EC 1.3.5.2). Catalysed by dihydroorotate dehydrogenase: dhodh (122880817).
Step 5: Orotate + 5-Phospho-alpha-D-ribose 1-diphosphate <=> Orotidine 5'-phosphate. Orotidine 5'-phosphate + Diphosphate <=> Orotate + 5-Phospho-alpha-D-ribose 1-diphosphate (R01870, EC 2.4.2.10). Catalysed by uridine monophosphate synthetase: umps (122885786).
Step 6: Orotidine 5'-phosphate <=> UMP. Orotidine 5'-phosphate <=> UMP + CO2 (R00965, EC 4.1.1.23). Catalysed by uridine monophosphate synthetase: umps.

Malonate semialdehyde pathway, propanoyl-CoA => acetyl-CoA (module M00013, partly present)
Step 1: Propanoyl-CoA <=> Propenoyl-CoA. Electron-transferring flavoprotein + Propanoyl-CoA <=> Reduced electron-transferring flavoprotein + Propenoyl-CoA (R04432, EC 1.3.8.1). Catalysed by butyryl-CoA dehydrogenase: acads. Alternatively: Propanoyl-CoA + Oxygen <=> Propenoyl-CoA + Hydrogen peroxide (R12356, EC 1.3.3.6). Catalysed by acyl-CoA oxidase: 122870121, acox3, acox1.
Step 2: Propenoyl-CoA <=> 3-Hydroxypropionyl-CoA. 3-Hydroxypropionyl-CoA <=> Propenoyl-CoA + H2O (R03045, EC 4.2.1.17). Catalysed by enoyl-CoA hydratase: echs1; enoyl-CoA hydratase / 3-hydroxyacyl-CoA dehydrogenase / 3,2-trans-enoyl-CoA isomerase: ehhadh; enoyl-CoA hydratase / long-chain 3-hydroxyacyl-CoA dehydrogenase: hadhab.
Step 3: 3-Hydroxypropionyl-CoA <=> 3-Hydroxypropanoate. 3-Hydroxypropanoate + CoA <=> 3-Hydroxypropionyl-CoA + H2O (R03158, EC 3.1.2.4). Catalysed by 3-hydroxyisobutyryl-CoA hydrolase: hibch (122885068).
Step 4: 3-Hydroxypropanoate <=> 3-Oxopropanoate. Reaction R01608. No gene is listed for this step.
Step 5: 3-Oxopropanoate <=> Acetyl-CoA. 3-Oxopropanoate + CoA + NAD+ <=> Acetyl-CoA + CO2 + NADH + H+ (R00705, EC 1.2.1.18, 1.2.1.27). Catalysed by malonate-semialdehyde dehydrogenase (acetylating) / methylmalonate-semialdehyde dehydrogenase: aldh6a1 (122861425), 122863619. Alternatively: 3-Oxopropanoate + CoA + NADP+ <=> Acetyl-CoA + CO2 + NADPH + H+ (R00706, EC 1.2.1.18). Catalysed by malonate-semialdehyde dehydrogenase (acetylating) / methylmalonate-semialdehyde dehydrogenase: aldh6a1, 122863619.

Heme biosynthesis, bacteria, glutamyl-tRNA => coproporphyrin III => heme (module M00926, partly present)
Step 1: L-Glutamyl-tRNA(Glu) <=> (S)-4-Amino-5-oxopentanoate. Reaction R04109. No gene is listed for this step.
Step 2: (S)-4-Amino-5-oxopentanoate <=> 5-Aminolevulinate. Reaction R02272. No gene is listed for this step.
Step 3: 5-Aminolevulinate <=> Porphobilinogen. Reaction R00036 (alad), as in step 2 of module M00868.
Step 4: Porphobilinogen <=> Hydroxymethylbilane. Reaction R00084 (122878667), as in step 3 of module M00868.
Step 5: Hydroxymethylbilane <=> Uroporphyrinogen III. Reaction R03165 (uros), as in step 4 of module M00868.
Step 6: Uroporphyrinogen III <=> Coproporphyrinogen III. Reaction R03197 (urod), as in step 5 of module M00868.
Step 7: Coproporphyrinogen III <=> Coproporphyrin III. Coproporphyrinogen III + 3 Oxygen <=> Coproporphyrin III + 3 Hydrogen peroxide (R04178, EC 1.3.3.15). Catalysed by protoporphyrinogen/coproporphyrinogen III oxidase: ppox.
Step 8: Coproporphyrin III <=> Fe-coproporphyrin III. Fe-coproporphyrin III + 2 H+ <=> Coproporphyrin III + Fe2+ (R11329, EC 4.99.1.9). Catalysed by protoporphyrin/coproporphyrin ferrochelatase: fech.
Step 9: Fe-coproporphyrin III <=> Heme. Reaction R11522. No gene is listed for this step.

O-glycan biosynthesis, mucin type core (module M00056, partly present)
Step 1: [Protein]-L-serine + UDP-N-acetyl-D-galactosamine <=> Tn antigen. UDP-N-acetyl-D-galactosamine + [Protein]-L-serine <=> UDP + Tn antigen (R05907, EC 2.4.1.41). Catalysed by polypeptide N-acetylgalactosaminyltransferase: galnt16 (122861826), galnt14 (122863034), galnt4 (122863957), galnt12 (122863958), 122864788, galnt11 (122866472), galnt2 (122867926), 122871012, galnt7 (122871054), 122874909, galnt18a (122875084), galnt9 (122876517), galnt18b (122877275), galnt17 (122879265), galnt1 (122881300), galnt6 (122882905), 122883620, galnt3 (122885446), galnt13 (122885773), 122885846, 122888217, 122888695.
Step 2: Tn antigen <=> Thomsen-Friedenreich antigen. UDP-D-galactose + Tn antigen <=> UDP + Thomsen-Friedenreich antigen (R05908, EC 2.4.1.122). Catalysed by glycoprotein-N-acetylgalactosamine 3-beta-galactosyltransferase: c1galt1a (122864376), c1galt1lb (122867085), c1galt1la (122883266); C1GALT1-specific chaperone 1: c1galt1c1 (122879983).
Step 3: Thomsen-Friedenreich antigen <=> (Gal)1 (GalNAc)1 (GlcNAc)1 (Ser/Thr)1. UDP-N-acetyl-D-glucosamine + Thomsen-Friedenreich antigen <=> UDP + G00025 (R05912, EC 2.4.1.102). Catalysed by beta-1,3-galactosyl-O-glycosyl-glycoprotein beta-1,6-N-acetylglucosaminyltransferase: 122875891; N-acetylglucosaminyltransferase 3, mucin type: gcnt3 (122875073).
Step 4: From the product of step 1: Tn antigen <=> (GalNAc)1 (GlcNAc)1 (Ser/Thr)1. Reaction R05909. No gene is listed for this step.
Step 5: (GalNAc)1 (GlcNAc)1 (Ser/Thr)1 <=> (GalNAc)1 (GlcNAc)2 (Ser/Thr)1. UDP-N-acetyl-D-glucosamine + G00028 <=> UDP + G00029 (R05915, EC 2.4.1.148). Catalysed by N-acetylglucosaminyltransferase 3, mucin type: gcnt3.
Step 6: From the product of step 1: Tn antigen <=> (GalNAc)1 (GlcNAc)1 (Ser/Thr)1. UDP-N-acetyl-D-glucosamine + Tn antigen <=> UDP + G00031 (R05910, EC 2.4.1.102). Catalysed by beta-1,3-galactosyl-O-glycosyl-glycoprotein beta-1,6-N-acetylglucosaminyltransferase: 122875891.

Lipoic acid biosynthesis, plants and bacteria, octanoyl-ACP => dihydrolipoyl-E2/H (module M00881, partly present)
Step 1: Octanoyl-[acp] <=> [Lipoyl-carrier protein E2]-N6-octanoyl-L-lysine. Octanoyl-[acp] + Lipoyl-carrier protein E2 <=> [Lipoyl-carrier protein E2]-N6-octanoyl-L-lysine + Acyl-carrier protein (R12427, EC 2.3.1.181). Catalysed by lipoyltransferase 1: lipt1.
Step 2: [Lipoyl-carrier protein E2]-N6-octanoyl-L-lysine <=> Enzyme N6-(dihydrolipoyl)lysine. [Lipoyl-carrier protein E2]-N6-octanoyl-L-lysine + [Fe-S] cluster scaffold protein carrying a [4Fe-4S]2+ cluster + 2 S-Adenosyl-L-methionine + 2 Reduced [2Fe-2S] ferredoxin + 8 H+ <=> Enzyme N6-(dihydrolipoyl)lysine + [Fe-S] cluster scaffold protein + 2 Hydrogen sulfide + 4 Fe2+ + 2 L-Methionine + 2 5'-Deoxyadenosine + 2 Oxidized [2Fe-2S] ferredoxin (R12423, EC 2.8.1.8). Catalysed by lipoyl synthase: lias.
Step 3: From the substrate of step 1: Octanoyl-[acp] <=> [Glycine cleavage system H]-N6-octanoyl-L-lysine. Reaction R12428 (lipt2), as in step 1 of module M00883.
Step 4: [Glycine cleavage system H]-N6-octanoyl-L-lysine <=> Dihydrolipoylprotein. Reaction R12424 (lias), as in step 2 of module M00883.

Betaine degradation, bacteria, betaine => pyruvate (module M00975, partly present)
Step 1: Betaine <=> N,N-Dimethylglycine. Reaction R13016. No gene is listed for this step.
Step 2: N,N-Dimethylglycine <=> Sarcosine. Reaction R01565 (dmgdh), as in step 2 of module M00974.
Step 3: Sarcosine <=> Glycine. Sarcosine + H2O + Oxygen <=> Glycine + Formaldehyde + Hydrogen peroxide (R00610, EC 1.5.3.1). Catalysed by sarcosine oxidase / L-pipecolate oxidase: pipox (122878853).
Step 4: Glycine <=> L-Serine. Reaction R00945 (shmt2, 122882733), as in step 1 of module M00141.
Step 5: L-Serine <=> Pyruvate. L-Serine <=> Pyruvate + Ammonia (R00220, EC 4.3.1.17, 4.3.1.19). Catalysed by threonine dehydratase: 122884703; L-serine/L-threonine ammonia-lyase: sdsl (122861692), 122876656.

C19-Steroid hormone biosynthesis (androgen backdoor pathway), pregnenolone => androsterone => dihydrotestosterone (module M00977, partly present)
Step 1: Pregnenolone <=> 17alpha-Hydroxypregnenolone. Reaction R03783. No gene is listed for this step.
Step 2: 17alpha-Hydroxypregnenolone <=> 17alpha-Hydroxyprogesterone. 17alpha-Hydroxypregnenolone + NAD+ <=> 17alpha-Hydroxyprogesterone + NADH + H+ (R03327, EC 1.1.1.145, 5.3.3.1). Catalysed by 3beta-hydroxy-Delta5-steroid dehydrogenase / steroid Delta-isomerase: hsd3b1.
Step 3: 17alpha-Hydroxyprogesterone <=> 5alpha-Pregnan-17alpha-ol-3,20-dione. 5alpha-Pregnan-17alpha-ol-3,20-dione + NADP+ <=> 17alpha-Hydroxyprogesterone + NADPH + H+ (R13215, EC 1.3.1.22). Catalysed by 3-oxo-5-alpha-steroid 4-dehydrogenase 1: srd5a1.
Step 4: 5alpha-Pregnan-17alpha-ol-3,20-dione <=> 5alpha-Pregnane-3alpha,17alpha-diol-20-one. Reaction R13216 or R13217. No gene is listed for this step.
Step 5: 5alpha-Pregnane-3alpha,17alpha-diol-20-one <=> Androsterone. Reaction R13218. No gene is listed for this step.
Step 6: Androsterone <=> Androstan-3alpha,17beta-diol. Androsterone + NADPH + H+ <=> Androstan-3alpha,17beta-diol + NADP+ (R13219, EC 1.1.1.64). Catalysed by testosterone 17beta-dehydrogenase (NADP+): hsd17b3.
Step 7: Androstan-3alpha,17beta-diol <=> Dihydrotestosterone. Androstan-3alpha,17beta-diol + NAD+ <=> Dihydrotestosterone + NADH + H+ (R04330, EC 1.1.1.-). Catalysed by 11-cis-retinol dehydrogenase / 3alpha-hydroxysteroid dehydrogenase: rdh5 (122887046).

GDP-D-Rha4N biosynthesis, Fru-6P => GDP-D-Rha4N (module M01006, partly present)
Step 1: D-Fructose 6-phosphate <=> D-Mannose 6-phosphate. D-Mannose 6-phosphate <=> D-Fructose 6-phosphate (R00772, EC 5.3.1.8). Catalysed by mannose-6-phosphate isomerase: mpi (122874622).
Step 2: D-Mannose 6-phosphate <=> D-Mannose 1-phosphate. Reaction R01818 (pmm1, pmm2), as in step 2 of module M01015.
Step 3: D-Mannose 1-phosphate <=> GDP-mannose. Reaction R00885 (gmppb, gmppaa), as in step 3 of module M01015.
Step 4: GDP-mannose <=> GDP-4-dehydro-6-deoxy-D-mannose. GDP-mannose <=> GDP-4-dehydro-6-deoxy-D-mannose + H2O (R00888, EC 4.2.1.47). Catalysed by GDPmannose 4,6-dehydratase: gmds (122878339).
Step 5: GDP-4-dehydro-6-deoxy-D-mannose <=> GDP-4-amino-4,6-dideoxy-alpha-D-mannose. Reaction R10460. No gene is listed for this step.

Adenine ribonucleotide biosynthesis, IMP => ADP,ATP (module M00049, partly present)
Step 1: IMP <=> N6-(1,2-Dicarboxyethyl)-AMP. GTP + IMP + L-Aspartate <=> GDP + Orthophosphate + N6-(1,2-Dicarboxyethyl)-AMP (R01135, EC 6.3.4.4). Catalysed by adenylosuccinate synthase: adss1 (122861350), adss2 (122884760), adss2l (122888158).
Step 2: N6-(1,2-Dicarboxyethyl)-AMP <=> AMP. Reaction R01083. No gene is listed for this step.
Step 3: AMP => ADP. ATP + AMP <=> 2 ADP (R00127, EC 2.7.4.3). Catalysed by adenylate kinase: ak7b (122862360), 122863136, ak2 (122864450), ak1 (122865514), ak8 (122876006), ak4 (122878396), ak5 (122887049); adenylate kinase: ak6 (122875779); adenylate/nucleoside-diphosphate kinase: ak9. Alternatively: Nucleoside triphosphate + AMP <=> NDP + ADP (R00333, EC 2.7.4.10). Catalysed by nucleoside-triphosphate--adenylate kinase: ak3 (122865778).
Step 4: ADP <=> ATP. ATP + NDP <=> ADP + Nucleoside triphosphate (R00331, EC 2.7.4.6). Catalysed by adenylate/nucleoside-diphosphate kinase: ak9.

Inositol phosphate metabolism, Ins(1,3,4,5)P4 => Ins(1,3,4)P3 => myo-inositol (module M00131, partly present)
Step 1: 1D-myo-Inositol 1,3,4,5-tetrakisphosphate <=> 1D-myo-Inositol 1,3,4-trisphosphate. 1D-myo-Inositol 1,3,4,5-tetrakisphosphate + H2O <=> 1D-myo-Inositol 1,3,4-trisphosphate + Orthophosphate (R03430, EC 3.1.3.56). Catalysed by inositol polyphosphate 5-phosphatase INPP5A: inpp5l (122876169), inpp5a (122884277); inositol polyphosphate 5-phosphatase INPP5J/K: inpp5ja (122866038), inpp5jb (122876720), inpp5ka (122878711), inpp5kb (122888409).
Step 2: 1D-myo-Inositol 1,3,4-trisphosphate <=> D-myo-Inositol 3,4-bisphosphate. 1D-myo-Inositol 1,3,4-trisphosphate + H2O <=> D-myo-Inositol 3,4-bisphosphate + Orthophosphate (R03427, EC 3.1.3.57). Catalysed by inositol polyphosphate 1-phosphatase: inpp1 (122867541).
Step 3: D-myo-Inositol 3,4-bisphosphate <=> 1D-myo-Inositol 3-phosphate. D-myo-Inositol 3,4-bisphosphate + H2O <=> 1D-myo-Inositol 3-phosphate + Orthophosphate (R04372, EC 3.1.3.66). Catalysed by inositol polyphosphate-4-phosphatase: inpp4b (122870901), 122871755, inpp4aa (122885688).
Step 4: 1D-myo-Inositol 3-phosphate <=> myo-Inositol. Reaction R01187. No gene is listed for this step.

C21-Steroid hormone biosynthesis, progesterone => corticosterone/aldosterone (module M00108, partly present)
Step 1: Progesterone <=> 11-Deoxycorticosterone. Progesterone + [Reduced NADPH---hemoprotein reductase] + Oxygen <=> 11-Deoxycorticosterone + [Oxidized NADPH---hemoprotein reductase] + H2O (R02213, EC 1.14.14.16). Catalysed by steroid 21-monooxygenase: cyp21a2.
Step 2: 11-Deoxycorticosterone <=> Corticosterone. 11-Deoxycorticosterone + 2 Reduced ferredoxin + Oxygen + 2 H+ <=> Corticosterone + 2 Oxidized ferredoxin + H2O (R03851, EC 1.14.15.4). Catalysed by steroid 11beta-monooxygenase: 122881607.
Step 3: Corticosterone <=> 18-Hydroxycorticosterone. Reaction R03262. No gene is listed for this step.
Step 4: 18-Hydroxycorticosterone <=> Aldosterone. Reaction R03263. No gene is listed for this step.

Conjugated bile acid biosynthesis, cholate => taurocholate/glycocholate (module M00106, partly present)
Step 1: Cholic acid <=> Choloyl-CoA. Reaction R02794. No gene is listed for this step.
Step 2: Choloyl-CoA <=> Taurocholate. Choloyl-CoA + Taurine <=> CoA + Taurocholate (R03720, EC 2.3.1.65). Catalysed by bile acid-CoA:amino acid N-acyltransferase: 122867513.
Step 3: From the product of step 1: Choloyl-CoA <=> Glycocholate. Choloyl-CoA + Glycine <=> CoA + Glycocholate (R03718, EC 2.3.1.65). Catalysed by bile acid-CoA:amino acid N-acyltransferase: 122867513.

Phosphatidylethanolamine (PE) biosynthesis, PA => PS => PE (module M00093, partly present)
Step 1: Phosphatidate <=> CDP-diacylglycerol. CTP + Phosphatidate <=> Diphosphate + CDP-diacylglycerol (R01799, EC 2.7.7.41). Catalysed by phosphatidate cytidylyltransferase: cds1 (122876049), cds2 (122876357).
Step 2: CDP-diacylglycerol <=> Phosphatidylserine. Reaction R01800. No gene is listed for this step.
Step 3: Phosphatidylserine <=> Phosphatidylethanolamine. Phosphatidylserine <=> Phosphatidylethanolamine + CO2 (R02055, EC 4.1.1.65). Catalysed by phosphatidylserine decarboxylase: pisd (122865267).

UDP-GlcA biosynthesis, myo-inositol => GlcA => UDP-GlcA (module M00994, partly present)
Step 1: myo-Inositol <=> D-Glucuronate. myo-Inositol + Oxygen <=> D-Glucuronate + H2O (R01184, EC 1.13.99.1). Catalysed by inositol oxygenase: miox (122875504).
Step 2: D-Glucuronate <=> D-Glucuronate 1-phosphate. ATP + D-Glucuronate <=> ADP + D-Glucuronate 1-phosphate (R01476, EC 2.7.1.43). Catalysed by glucuronokinase: 122878758.
Step 3: D-Glucuronate 1-phosphate <=> UDP-glucuronate. Reaction R01381. No gene is listed for this step.

Further reactions
- Obtusifoliol <=> 4alpha-Methyl-5alpha-ergosta-8,14,24(28)-trien-3beta-ol. Obtusifoliol + 3 [Reduced NADPH---hemoprotein reductase] + 3 Oxygen <=> 4alpha-Methyl-5alpha-ergosta-8,14,24(28)-trien-3beta-ol + Formate + 3 [Oxidized NADPH---hemoprotein reductase] + 4 H2O (R05731, EC 1.14.14.154). Catalysed by sterol 14alpha-demethylase: cyp51a1.
- 4alpha-Methyl-5alpha-ergosta-8,14,24(28)-trien-3beta-ol <=> 4alpha-Methylfecosterol. 4alpha-Methyl-5alpha-ergosta-8,14,24(28)-trien-3beta-ol + NADPH + H+ <=> 4alpha-Methylfecosterol + NADP+ (R07483, EC 1.3.1.70). Catalysed by Delta14-sterol reductase: tm7sf2.
- 4alpha-Methylfecosterol <=> 24-Methylenelophenol (R07484, EC 5.3.3.5). Catalysed by cholestenol Delta-isomerase: 122882431.
- Delta7-Avenasterol <=> 5-Dehydroavenasterol. Delta7-Avenasterol + 2 Ferrocytochrome b5 + Oxygen + 2 H+ <=> 5-Dehydroavenasterol + 2 Ferricytochrome b5 + 2 H2O (R07486, EC 1.14.19.20). Catalysed by Delta7-sterol 5-desaturase: 122874337, sc5d.
- 5-Dehydroavenasterol <=> Isofucosterol (R07487, EC 1.3.1.21). Catalysed by 7-dehydrocholesterol reductase: dhcr7.
- Isofucosterol <=> beta-Sitosterol. Isofucosterol + NADPH + H+ <=> beta-Sitosterol + NADP+ (R07488, EC 1.3.1.-). Catalysed by Delta24-sterol reductase: dhcr24.
- Episterol <=> 5-Dehydroepisterol. Episterol + 2 Ferrocytochrome b5 + Oxygen + 2 H+ <=> 5-Dehydroepisterol + 2 Ferricytochrome b5 + 2 H2O (R07491, EC 1.14.19.20). Catalysed by Delta7-sterol 5-desaturase: 122874337, sc5d.
- 5-Dehydroepisterol <=> 24-Methylenecholesterol (R07492, EC 1.3.1.21). Catalysed by 7-dehydrocholesterol reductase: dhcr7.
- 24-Methylenecholesterol <=> Campesterol. 24-Methylenecholesterol + NADPH + H+ <=> Campesterol + NADP+ (R07493, EC 1.3.1.-). Catalysed by Delta24-sterol reductase: dhcr24.
- (3S)-Citramalyl-CoA <=> Acetyl-CoA + Pyruvate (R00237, EC 4.1.3.25). Catalysed by (S)-citramalyl-CoA lyase: clybl (122885115).
- OPC8-CoA <=> trans-2-Enoyl-OPC8-CoA. OPC8-CoA + FAD <=> trans-2-Enoyl-OPC8-CoA + FADH2 (R07888, EC 1.3.3.6). Catalysed by acyl-CoA oxidase: 122870121, acox3, acox1.
- 3-Oxo-OPC8-CoA <=> OPC6-CoA. OPC6-CoA + Acetyl-CoA <=> CoA + 3-Oxo-OPC8-CoA (R07891, EC 2.3.1.16). Catalysed by acetyl-CoA acyltransferase 1: acaa1.
- OPC6-CoA <=> trans-2-Enoyl-OPC6-CoA. OPC6-CoA + FAD <=> trans-2-Enoyl-OPC6-CoA + FADH2 (R07892, EC 1.3.3.6). Catalysed by acyl-CoA oxidase: 122870121, acox3, acox1.
- 3-Oxo-OPC6-CoA <=> OPC4-CoA. OPC4-CoA + Acetyl-CoA <=> CoA + 3-Oxo-OPC6-CoA (R07895, EC 2.3.1.16). Catalysed by acetyl-CoA acyltransferase 1: acaa1.
- OPC4-CoA <=> trans-2-Enoyl-OPC4-CoA. OPC4-CoA + FAD <=> trans-2-Enoyl-OPC4-CoA + FADH2 (R07896, EC 1.3.3.6). Catalysed by acyl-CoA oxidase: 122870121, acox3, acox1.
- 3-Oxo-OPC4-CoA <=> (+)-7-Isojasmonic acid CoA. (+)-7-Isojasmonic acid CoA + Acetyl-CoA <=> CoA + 3-Oxo-OPC4-CoA (R07899, EC 2.3.1.16). Catalysed by acetyl-CoA acyltransferase 1: acaa1.
- Pyruvate <=> Oxaloacetate. ATP + Pyruvate + HCO3- <=> ADP + Orthophosphate + Oxaloacetate (R00344, EC 6.4.1.1). Catalysed by pyruvate carboxylase: 122870500.
- Citrate <=> Acetyl-CoA. ATP + Citrate + CoA <=> ADP + Orthophosphate + Acetyl-CoA + Oxaloacetate (R00352, EC 2.3.3.8). Catalysed by ATP citrate (pro-S)-lyase: aclyb (122867183), aclya (122868742).
- (2S)-Ethylmalonyl-CoA <=> (2R)-Ethylmalonyl-CoA (R09979, EC 5.1.99.1). Catalysed by methylmalonyl-CoA/ethylmalonyl-CoA epimerase: mcee.
- 2-Oxoglutarate <=> L-Glutamate. L-Glutamate + NADP+ + H2O <=> 2-Oxoglutarate + Ammonia + NADPH + H+ (R00248, EC 1.4.1.3). Catalysed by glutamate dehydrogenase (NAD(P)+): glud1b (122867297), 122884256.
- D-Erythrose 4-phosphate + Glycerone phosphate <=> Sedoheptulose 1,7-bisphosphate. Sedoheptulose 1,7-bisphosphate <=> Glycerone phosphate + D-Erythrose 4-phosphate (R01829, EC 4.1.2.13). Catalysed by fructose-bisphosphate aldolase, class I: aldoab, aldoca, aldob, aldocb.
- 3-Methyl-2-oxobutanoic acid <=> L-Valine. L-Valine + 2-Oxoglutarate <=> 3-Methyl-2-oxobutanoic acid + L-Glutamate (R01214, EC 2.6.1.42). Catalysed by branched-chain amino acid aminotransferase: bcat2, bcat1.
- (S)-3-Methyl-2-oxopentanoic acid <=> L-Isoleucine. L-Isoleucine + 2-Oxoglutarate <=> (S)-3-Methyl-2-oxopentanoic acid + L-Glutamate (R02199, EC 2.6.1.42). Catalysed by branched-chain amino acid aminotransferase: bcat2, bcat1.
- D-Glycerate <=> 2-Phospho-D-glycerate. D-Glycerate + ATP <=> 2-Phospho-D-glycerate + ADP (R08572, EC 2.7.1.165). Catalysed by glycerate 2-kinase: glyctk (122885074).
- L-Glutamate <=> L-Glutamyl-tRNA(Glu). tRNA(Glu) + L-Glutamate + ATP <=> L-Glutamyl-tRNA(Glu) + Diphosphate + AMP (R05578, EC 6.1.1.17). Catalysed by glutamyl-tRNA synthetase: ears2 (122872155); bifunctional glutamyl/prolyl-tRNA synthetase: eprs1 (122879526).
- Malonyl-[acp] methyl ester <=> 3-Ketoglutaryl-[acp] methyl ester. Malonyl-[acp] methyl ester + Malonyl-[acyl-carrier protein] <=> 3-Ketoglutaryl-[acp] methyl ester + CO2 + Acyl-carrier protein (R10115, EC 2.3.1.179). Catalysed by 3-oxoacyl-[acyl-carrier-protein] synthase II: oxsm.
- Glutaryl-[acp] methyl ester <=> 3-Ketopimeloyl-[acp] methyl ester. Glutaryl-[acp] methyl ester + Malonyl-[acyl-carrier protein] <=> 3-Ketopimeloyl-[acp] methyl ester + CO2 + Acyl-carrier protein (R10119, EC 2.3.1.179). Catalysed by 3-oxoacyl-[acyl-carrier-protein] synthase II: oxsm.
- alpha-D-Sedoheptulopyranose 7-phosphate <=> 2-epi-5-epi-Valiolone. alpha-D-Sedoheptulopyranose 7-phosphate <=> 2-epi-5-epi-Valiolone + Orthophosphate (R10937, EC 4.2.3.152). Catalysed by 2-epi-5-epi-valiolone synthase: eevs (122865156).
- Dodecanoyl-[acyl-carrier protein] <=> Dodecanoic acid. Dodecanoyl-[acyl-carrier protein] + H2O <=> Acyl-carrier protein + Dodecanoic acid (R04014, EC 3.1.2.21). Catalysed by medium-chain acyl-[acyl-carrier-protein] hydrolase: olah (122864998).
- Uridine <=> alpha-D-Ribose 1-phosphate. Uridine + Orthophosphate <=> Uracil + alpha-D-Ribose 1-phosphate (R01876, EC 2.4.2.3). Catalysed by uridine phosphorylase: upp1 (122881333), upp2 (122885442).
- Riboflavin <=> FMN. ATP + Riboflavin <=> ADP + FMN (R00549, EC 2.7.1.26). Catalysed by riboflavin kinase: rfk (122875892).
- FMN <=> FAD. ATP + FMN <=> Diphosphate + FAD (R00161, EC 2.7.7.2). Catalysed by FAD synthetase: flad1 (122882182).
- 5-Methoxy-2-methyl-3-(all-trans-polyprenyl)benzene-1,4-diol <=> 3-Demethylubiquinol. 5-Methoxy-2-methyl-3-(all-trans-polyprenyl)benzene-1,4-diol + Reduced acceptor + Oxygen <=> 3-Demethylubiquinol + Acceptor + H2O (R12067, EC 1.14.99.60). Catalysed by 3-demethoxyubiquinol 3-hydroxylase: coq7.
- L-Cystathionine <=> L-Homocysteine. L-Cystathionine + H2O <=> L-Homocysteine + Ammonia + Pyruvate (R01286, EC 4.4.1.13). Catalysed by kynurenine---oxoglutarate transaminase / cysteine-S-conjugate beta-lyase / glutamine---phenylpyruvate transaminase: kyat1 (122866171), 122877274.
- L-Homocysteine <=> L-Methionine. 5-Methyltetrahydrofolate + L-Homocysteine <=> Tetrahydrofolate + L-Methionine (R00946, EC 2.1.1.13). Catalysed by 5-methyltetrahydrofolate--homocysteine methyltransferase: mtr (122867849).
- Cob(II)yrinate a,c diamide <=> Adenosyl cobyrinate a,c diamide. 2 ATP + 2 Cob(II)yrinate a,c diamide + [Reduced NADPH---hemoprotein reductase] <=> 2 Triphosphate + 2 Adenosyl cobyrinate a,c diamide + [Oxidized NADPH---hemoprotein reductase] (R12184, EC 2.5.1.17). Catalysed by cob(I)alamin adenosyltransferase: mmab (122876484).
